A KEGG organism pathway
Organism: Staphylococcus aureus subsp. aureus JH9 (MRSA/VISA) (Prokaryotes > Bacteria > Bacilli > Staphylococcus)
Derived from the reference map by orthology, which does not show that the pathway is active here.

Reaction sequence 1
Step 1: Acetyl-[acyl-carrier protein] + Malonyl-[acyl-carrier protein] => Acetoacetyl-[acp]. Acetyl-[acyl-carrier protein] + Malonyl-[acyl-carrier protein] <=> Acetoacetyl-[acp] + CO2 + Acyl-carrier protein (R04355, EC 2.3.1.179). Catalysed by 3-oxoacyl-[acyl-carrier-protein] synthase II: SaurJH9_0983.
Step 2: Acetoacetyl-[acp] => (3R)-3-Hydroxybutanoyl-[acyl-carrier protein]. (3R)-3-Hydroxybutanoyl-[acyl-carrier protein] + NADP+ <=> Acetoacetyl-[acp] + NADPH + H+ (R04533, EC 1.1.1.100). Catalysed by 3-oxoacyl-[acyl-carrier protein] reductase: SaurJH9_1290, SaurJH9_1340.
Step 3: (3R)-3-Hydroxybutanoyl-[acyl-carrier protein] => But-2-enoyl-[acyl-carrier protein]. (3R)-3-Hydroxybutanoyl-[acyl-carrier protein] <=> But-2-enoyl-[acyl-carrier protein] + H2O (R04428, EC 4.2.1.59). Catalysed by 3-hydroxyacyl-[acyl-carrier-protein] dehydratase: SaurJH9_2135.
Step 4: But-2-enoyl-[acyl-carrier protein] => Butyryl-[acp]. Butyryl-[acp] + NAD+ <=> But-2-enoyl-[acyl-carrier protein] + NADH + H+ (R04429, EC 1.3.1.9). Catalysed by enoyl-[acyl-carrier protein] reductase I: SaurJH9_1009. Alternatively: Butyryl-[acp] + NADP+ <=> But-2-enoyl-[acyl-carrier protein] + NADPH + H+ (R04430, EC 1.3.1.10). Catalysed by enoyl-[acyl-carrier protein] reductase I: SaurJH9_1009.
Step 5: Butyryl-[acp] + Malonyl-[acyl-carrier protein] => 3-Oxohexanoyl-[acp]. Butyryl-[acp] + Malonyl-[acyl-carrier protein] <=> 3-Oxohexanoyl-[acp] + CO2 + Acyl-carrier protein (R04952, EC 2.3.1.179). Catalysed by 3-oxoacyl-[acyl-carrier-protein] synthase II: SaurJH9_0983.
Step 6: 3-Oxohexanoyl-[acp] => (3R)-3-Hydroxyhexanoyl-[acyl-carrier protein]. (3R)-3-Hydroxyhexanoyl-[acyl-carrier protein] + NADP+ <=> 3-Oxohexanoyl-[acp] + NADPH + H+ (R04953, EC 1.1.1.100). Catalysed by 3-oxoacyl-[acyl-carrier protein] reductase: SaurJH9_1290, SaurJH9_1340.
Step 7: (3R)-3-Hydroxyhexanoyl-[acyl-carrier protein] => trans-Hex-2-enoyl-[acp]. (3R)-3-Hydroxyhexanoyl-[acyl-carrier protein] <=> trans-Hex-2-enoyl-[acp] + H2O (R04954, EC 4.2.1.59). Catalysed by 3-hydroxyacyl-[acyl-carrier-protein] dehydratase: SaurJH9_2135.
Step 8: trans-Hex-2-enoyl-[acp] => Hexanoyl-[acp]. Hexanoyl-[acp] + NAD+ <=> trans-Hex-2-enoyl-[acp] + NADH + H+ (R04955, EC 1.3.1.9). Catalysed by enoyl-[acyl-carrier protein] reductase I: SaurJH9_1009. Alternatively: Hexanoyl-[acp] + NADP+ <=> trans-Hex-2-enoyl-[acp] + NADPH + H+ (R04956, EC 1.3.1.10). Catalysed by enoyl-[acyl-carrier protein] reductase I: SaurJH9_1009.
Step 9: Hexanoyl-[acp] + Malonyl-[acyl-carrier protein] => 3-Oxooctanoyl-[acp]. Hexanoyl-[acp] + Malonyl-[acyl-carrier protein] <=> 3-Oxooctanoyl-[acp] + CO2 + Acyl-carrier protein (R04957, EC 2.3.1.179). Catalysed by 3-oxoacyl-[acyl-carrier-protein] synthase II: SaurJH9_0983.
Step 10: 3-Oxooctanoyl-[acp] => (3R)-3-Hydroxyoctanoyl-[acyl-carrier protein]. (3R)-3-Hydroxyoctanoyl-[acyl-carrier protein] + NADP+ <=> 3-Oxooctanoyl-[acp] + NADPH + H+ (R04536, EC 1.1.1.100). Catalysed by 3-oxoacyl-[acyl-carrier protein] reductase: SaurJH9_1290, SaurJH9_1340.
Step 11: (3R)-3-Hydroxyoctanoyl-[acyl-carrier protein] => trans-Oct-2-enoyl-[acp]. (3R)-3-Hydroxyoctanoyl-[acyl-carrier protein] <=> trans-Oct-2-enoyl-[acp] + H2O (R04537, EC 4.2.1.59). Catalysed by 3-hydroxyacyl-[acyl-carrier-protein] dehydratase: SaurJH9_2135.
Step 12: trans-Oct-2-enoyl-[acp] => Octanoyl-[acp]. Octanoyl-[acp] + NAD+ <=> trans-Oct-2-enoyl-[acp] + NADH + H+ (R04958, EC 1.3.1.9). Catalysed by enoyl-[acyl-carrier protein] reductase I: SaurJH9_1009. Alternatively: Octanoyl-[acp] + NADP+ <=> trans-Oct-2-enoyl-[acp] + NADPH + H+ (R04959, EC 1.3.1.10). Catalysed by enoyl-[acyl-carrier protein] reductase I: SaurJH9_1009.
Step 13: Octanoyl-[acp] + Malonyl-[acyl-carrier protein] => 3-Oxodecanoyl-[acp]. Octanoyl-[acp] + Malonyl-[acyl-carrier protein] <=> 3-Oxodecanoyl-[acp] + CO2 + Acyl-carrier protein (R04960, EC 2.3.1.179). Catalysed by 3-oxoacyl-[acyl-carrier-protein] synthase II: SaurJH9_0983.
Step 14: 3-Oxodecanoyl-[acp] => (3R)-3-Hydroxydecanoyl-[acyl-carrier protein]. (3R)-3-Hydroxydecanoyl-[acyl-carrier protein] + NADP+ <=> 3-Oxodecanoyl-[acp] + NADPH (R04534, EC 1.1.1.100). Catalysed by 3-oxoacyl-[acyl-carrier protein] reductase: SaurJH9_1290, SaurJH9_1340.
Step 15: (3R)-3-Hydroxydecanoyl-[acyl-carrier protein] => trans-Dec-2-enoyl-[acp]. (3R)-3-Hydroxydecanoyl-[acyl-carrier protein] <=> trans-Dec-2-enoyl-[acp] + H2O (R04535, EC 4.2.1.59). Catalysed by 3-hydroxyacyl-[acyl-carrier-protein] dehydratase: SaurJH9_2135.
Step 16: trans-Dec-2-enoyl-[acp] => Decanoyl-[acp]. Decanoyl-[acp] + NAD+ <=> trans-Dec-2-enoyl-[acp] + NADH + H+ (R04961, EC 1.3.1.9). Catalysed by enoyl-[acyl-carrier protein] reductase I: SaurJH9_1009. Alternatively: Decanoyl-[acp] + NADP+ <=> trans-Dec-2-enoyl-[acp] + NADPH + H+ (R04962, EC 1.3.1.10). Catalysed by enoyl-[acyl-carrier protein] reductase I: SaurJH9_1009.
Step 17: Decanoyl-[acp] + Malonyl-[acyl-carrier protein] => 3-Oxododecanoyl-[acp]. Decanoyl-[acp] + Malonyl-[acyl-carrier protein] <=> 3-Oxododecanoyl-[acp] + CO2 + Acyl-carrier protein (R04963, EC 2.3.1.179). Catalysed by 3-oxoacyl-[acyl-carrier-protein] synthase II: SaurJH9_0983.
Step 18: 3-Oxododecanoyl-[acp] => (3R)-3-Hydroxydodecanoyl-[acyl-carrier protein]. (3R)-3-Hydroxydodecanoyl-[acyl-carrier protein] + NADP+ <=> 3-Oxododecanoyl-[acp] + NADPH + H+ (R04964, EC 1.1.1.100). Catalysed by 3-oxoacyl-[acyl-carrier protein] reductase: SaurJH9_1290, SaurJH9_1340.
Step 19: (3R)-3-Hydroxydodecanoyl-[acyl-carrier protein] => trans-Dodec-2-enoyl-[acp]. (3R)-3-Hydroxydodecanoyl-[acyl-carrier protein] <=> trans-Dodec-2-enoyl-[acp] + H2O (R04965, EC 4.2.1.59). Catalysed by 3-hydroxyacyl-[acyl-carrier-protein] dehydratase: SaurJH9_2135.
Step 20: trans-Dodec-2-enoyl-[acp] => Dodecanoyl-[acyl-carrier protein]. Dodecanoyl-[acyl-carrier protein] + NAD+ <=> trans-Dodec-2-enoyl-[acp] + NADH + H+ (R04724, EC 1.3.1.9). Catalysed by enoyl-[acyl-carrier protein] reductase I: SaurJH9_1009. Alternatively: Dodecanoyl-[acyl-carrier protein] + NADP+ <=> trans-Dodec-2-enoyl-[acp] + NADPH + H+ (R04725, EC 1.3.1.10). Catalysed by enoyl-[acyl-carrier protein] reductase I: SaurJH9_1009.
Step 21: Dodecanoyl-[acyl-carrier protein] + Malonyl-[acyl-carrier protein] => 3-Oxotetradecanoyl-[acp]. Dodecanoyl-[acyl-carrier protein] + Malonyl-[acyl-carrier protein] <=> 3-Oxotetradecanoyl-[acp] + CO2 + Acyl-carrier protein (R04726, EC 2.3.1.179). Catalysed by 3-oxoacyl-[acyl-carrier-protein] synthase II: SaurJH9_0983.
Step 22: 3-Oxotetradecanoyl-[acp] => (3R)-3-Hydroxytetradecanoyl-[acyl-carrier protein]. (3R)-3-Hydroxytetradecanoyl-[acyl-carrier protein] + NADP+ <=> 3-Oxotetradecanoyl-[acp] + NADPH + H+ (R04566, EC 1.1.1.100). Catalysed by 3-oxoacyl-[acyl-carrier protein] reductase: SaurJH9_1290, SaurJH9_1340.
Step 23: (3R)-3-Hydroxytetradecanoyl-[acyl-carrier protein] => trans-Tetradec-2-enoyl-[acp]. (3R)-3-Hydroxytetradecanoyl-[acyl-carrier protein] <=> trans-Tetradec-2-enoyl-[acp] + H2O (R04568, EC 4.2.1.59). Catalysed by 3-hydroxyacyl-[acyl-carrier-protein] dehydratase: SaurJH9_2135.
Step 24: trans-Tetradec-2-enoyl-[acp] => Tetradecanoyl-[acp]. Tetradecanoyl-[acp] + NAD+ <=> trans-Tetradec-2-enoyl-[acp] + NADH + H+ (R04966, EC 1.3.1.9). Catalysed by enoyl-[acyl-carrier protein] reductase I: SaurJH9_1009. Alternatively: Tetradecanoyl-[acp] + NADP+ <=> trans-Tetradec-2-enoyl-[acp] + NADPH + H+ (R04967, EC 1.3.1.10). Catalysed by enoyl-[acyl-carrier protein] reductase I: SaurJH9_1009.
Step 25: Tetradecanoyl-[acp] + Malonyl-[acyl-carrier protein] => 3-Oxohexadecanoyl-[acp]. Tetradecanoyl-[acp] + Malonyl-[acyl-carrier protein] <=> 3-Oxohexadecanoyl-[acp] + CO2 + Acyl-carrier protein (R04968, EC 2.3.1.179). Catalysed by 3-oxoacyl-[acyl-carrier-protein] synthase II: SaurJH9_0983.
Step 26: 3-Oxohexadecanoyl-[acp] => (3R)-3-Hydroxypalmitoyl-[acyl-carrier protein]. (3R)-3-Hydroxypalmitoyl-[acyl-carrier protein] + NADP+ <=> 3-Oxohexadecanoyl-[acp] + NADPH + H+ (R04543, EC 1.1.1.100). Catalysed by 3-oxoacyl-[acyl-carrier protein] reductase: SaurJH9_1290, SaurJH9_1340.
Step 27: (3R)-3-Hydroxypalmitoyl-[acyl-carrier protein] => trans-Hexadec-2-enoyl-[acp]. (3R)-3-Hydroxypalmitoyl-[acyl-carrier protein] <=> trans-Hexadec-2-enoyl-[acp] + H2O (R04544, EC 4.2.1.59). Catalysed by 3-hydroxyacyl-[acyl-carrier-protein] dehydratase: SaurJH9_2135.
Step 28: trans-Hexadec-2-enoyl-[acp] => Hexadecanoyl-[acp]. Hexadecanoyl-[acp] + NAD+ <=> trans-Hexadec-2-enoyl-[acp] + NADH + H+ (R04969, EC 1.3.1.9). Catalysed by enoyl-[acyl-carrier protein] reductase I: SaurJH9_1009. Alternatively: Hexadecanoyl-[acp] + NADP+ <=> trans-Hexadec-2-enoyl-[acp] + NADPH + H+ (R04970, EC 1.3.1.10). Catalysed by enoyl-[acyl-carrier protein] reductase I: SaurJH9_1009.

Reaction sequence 2 (genes listed for only part of it)
Step 1: Acetyl-CoA => Malonyl-CoA. ATP + Acetyl-CoA + HCO3- <=> ADP + Orthophosphate + Malonyl-CoA (R00742, EC 6.4.1.2). Catalysed by acetyl-CoA carboxylase, biotin carboxylase subunit: SaurJH9_1585, SaurJH9_1663; acetyl-CoA carboxylase carboxyl transferase subunit alpha: SaurJH9_1756; acetyl-CoA carboxylase carboxyl transferase subunit beta: SaurJH9_1757; acetyl-CoA carboxylase biotin carboxyl carrier protein: SaurJH9_1586, SaurJH9_1664.
Step 2: Malonyl-CoA => Malonyl-[acyl-carrier protein]. Malonyl-CoA + Acyl-carrier protein <=> CoA + Malonyl-[acyl-carrier protein] (R01626, EC 2.3.1.39). Catalysed by [acyl-carrier-protein] S-malonyltransferase: SaurJH9_1289.
Step 3: From the substrate of step 1: Acetyl-CoA => Acetyl-[acyl-carrier protein]. Reaction R01624. No gene is listed for this step.
Step 4: Acetyl-[acyl-carrier protein] + Malonyl-[acyl-carrier protein] => Acetoacetyl-[acp]. Reaction R04355 (SaurJH9_0983), as in step 1 of reaction sequence 1.
* Alternative to steps 3-4: Acetyl-CoA + Malonyl-[acyl-carrier protein] => Acetoacetyl-[acp]. Acetyl-CoA + Malonyl-[acyl-carrier protein] <=> Acetoacetyl-[acp] + CoA + CO2 (R10707, EC 2.3.1.180). Catalysed by 3-oxoacyl-[acyl-carrier-protein] synthase III: SaurJH9_0982.

Further reactions
* (S)-3-Hydroxyhexadecanoyl-CoA <=> 3-Oxopalmitoyl-CoA. (S)-3-Hydroxyhexadecanoyl-CoA + NAD+ <=> 3-Oxopalmitoyl-CoA + NADH + H+ (R04737, EC 1.1.1.35). Catalysed by 3-hydroxyacyl-CoA dehydrogenase: SaurJH9_0216.
* 3-Oxopalmitoyl-CoA <=> Tetradecanoyl-CoA + Acetyl-CoA. Tetradecanoyl-CoA + Acetyl-CoA <=> CoA + 3-Oxopalmitoyl-CoA (R03991, EC 2.3.1.16). Catalysed by acetyl-CoA acyltransferase: SaurJH9_0215.
* (S)-3-Hydroxytetradecanoyl-CoA <=> 3-Oxotetradecanoyl-CoA. (S)-3-Hydroxytetradecanoyl-CoA + NAD+ <=> 3-Oxotetradecanoyl-CoA + NADH (R04739, EC 1.1.1.35). Catalysed by 3-hydroxyacyl-CoA dehydrogenase: SaurJH9_0216.
* 3-Oxotetradecanoyl-CoA <=> Lauroyl-CoA + Acetyl-CoA. Lauroyl-CoA + Acetyl-CoA <=> CoA + 3-Oxotetradecanoyl-CoA (R03858, EC 2.3.1.16). Catalysed by acetyl-CoA acyltransferase: SaurJH9_0215.
* (S)-3-Hydroxydodecanoyl-CoA <=> 3-Oxododecanoyl-CoA. (S)-3-Hydroxydodecanoyl-CoA + NAD+ <=> 3-Oxododecanoyl-CoA + NADH + H+ (R04741, EC 1.1.1.35). Catalysed by 3-hydroxyacyl-CoA dehydrogenase: SaurJH9_0216.
* 3-Oxododecanoyl-CoA <=> Decanoyl-CoA + Acetyl-CoA. Decanoyl-CoA + Acetyl-CoA <=> CoA + 3-Oxododecanoyl-CoA (R04742, EC 2.3.1.16). Catalysed by acetyl-CoA acyltransferase: SaurJH9_0215.
* (S)-Hydroxydecanoyl-CoA <=> 3-Oxodecanoyl-CoA. (S)-Hydroxydecanoyl-CoA + NAD+ <=> 3-Oxodecanoyl-CoA + NADH + H+ (R04743, EC 1.1.1.35). Catalysed by 3-hydroxyacyl-CoA dehydrogenase: SaurJH9_0216.
* 3-Oxodecanoyl-CoA <=> Octanoyl-CoA + Acetyl-CoA. Octanoyl-CoA + Acetyl-CoA <=> CoA + 3-Oxodecanoyl-CoA (R03778, EC 2.3.1.16). Catalysed by acetyl-CoA acyltransferase: SaurJH9_0215.
* (S)-3-Hydroxyoctanoyl-CoA <=> 3-Oxooctanoyl-CoA. (S)-3-Hydroxyoctanoyl-CoA + NAD+ <=> 3-Oxooctanoyl-CoA + NADH + H+ (R04745, EC 1.1.1.35). Catalysed by 3-hydroxyacyl-CoA dehydrogenase: SaurJH9_0216.
* 3-Oxooctanoyl-CoA <=> Hexanoyl-CoA + Acetyl-CoA. Hexanoyl-CoA + Acetyl-CoA <=> CoA + 3-Oxooctanoyl-CoA (R04747, EC 2.3.1.16). Catalysed by acetyl-CoA acyltransferase: SaurJH9_0215.
* (S)-Hydroxyhexanoyl-CoA <=> 3-Oxohexanoyl-CoA. (S)-Hydroxyhexanoyl-CoA + NAD+ <=> 3-Oxohexanoyl-CoA + NADH + H+ (R04748, EC 1.1.1.35). Catalysed by 3-hydroxyacyl-CoA dehydrogenase: SaurJH9_0216.
* 3-Oxohexanoyl-CoA <=> Butanoyl-CoA + Acetyl-CoA. Acetyl-CoA + Butanoyl-CoA <=> CoA + 3-Oxohexanoyl-CoA (R01177, EC 2.3.1.16, 2.3.1.9). Catalysed by acetyl-CoA C-acetyltransferase: SaurJH9_0402, SaurJH9_0599; acetyl-CoA acyltransferase: SaurJH9_0215.
* (S)-3-Hydroxybutanoyl-CoA <=> Acetoacetyl-CoA. (S)-3-Hydroxybutanoyl-CoA + NAD+ <=> Acetoacetyl-CoA + NADH + H+ (R01975, EC 1.1.1.35). Catalysed by 3-hydroxyacyl-CoA dehydrogenase: SaurJH9_0216.
* Acetoacetyl-CoA <=> Acetyl-CoA. 2 Acetyl-CoA <=> CoA + Acetoacetyl-CoA (R00238, EC 2.3.1.16, 2.3.1.9). Catalysed by acetyl-CoA C-acetyltransferase: SaurJH9_0402, SaurJH9_0599; acetyl-CoA acyltransferase: SaurJH9_0215.
* Hexadecanoic acid => Palmitoyl-CoA. ATP + Hexadecanoic acid + CoA <=> AMP + Palmitoyl-CoA + Diphosphate (R01280, EC 6.2.1.3). Catalysed by long-chain-fatty-acid---CoA ligase: SaurJH9_0218.
* Hexadecanoyl-[acp] => 3-Oxostearoyl-[acp]. Hexadecanoyl-[acp] + Malonyl-[acyl-carrier protein] <=> 3-Oxostearoyl-[acp] + Acyl-carrier protein + CO2 (R07762, EC 2.3.1.179). Catalysed by 3-oxoacyl-[acyl-carrier-protein] synthase II: SaurJH9_0983.
* 3-Oxostearoyl-[acp] => (3R)-3-Hydroxyoctadecanoyl-[acyl-carrier protein]. 3-Oxostearoyl-[acp] + NADPH + H+ <=> (3R)-3-Hydroxyoctadecanoyl-[acyl-carrier protein] + NADP+ (R07763, EC 1.1.1.100). Catalysed by 3-oxoacyl-[acyl-carrier protein] reductase: SaurJH9_1290, SaurJH9_1340.
* (3R)-3-Hydroxyoctadecanoyl-[acyl-carrier protein] => (2E)-Octadecenoyl-[acp]. (3R)-3-Hydroxyoctadecanoyl-[acyl-carrier protein] <=> (2E)-Octadecenoyl-[acp] + H2O (R07764, EC 2.3.1.-, 4.2.1.-). Catalysed by 3-hydroxyacyl-[acyl-carrier-protein] dehydratase: SaurJH9_2135.
* (2E)-Octadecenoyl-[acp] => Octadecanoyl-[acyl-carrier protein]. (2E)-Octadecenoyl-[acp] + NADH + H+ <=> Octadecanoyl-[acyl-carrier protein] + NAD+ (R07765, EC 1.3.1.9). Catalysed by enoyl-[acyl-carrier protein] reductase I: SaurJH9_1009.

Name of this pathway: Fatty acid metabolism - Staphylococcus aureus subsp. aureus JH9 (MRSA/VISA)
KEGG pathway saj01212
Class: Pathway map

Modules complete in this genome
* beta-Oxidation, acyl-CoA synthesis (M00086)
* Fatty acid biosynthesis, initiation (M00082)
* Fatty acid biosynthesis, elongation (M00083)
